# Biosynthesis of cofactors - Gordonia terrae (part 1 of 2)
KEGG pathway gta01240
Organism: Gordonia terrae (Prokaryotes > Bacteria > Actinomycetota > Gordonia)
Projected from a reference pathway through KEGG orthologs, so not all of it need apply to this organism.
Class: Pathway map

[Heme biosynthesis, bacteria, glutamyl-tRNA => coproporphyrin III => heme (module M00926, complete in this genome)]
Step 1: L-Glutamyl-tRNA(Glu) => (S)-4-Amino-5-oxopentanoate. L-Glutamyl-tRNA(Glu) + NADPH + H+ <=> (S)-4-Amino-5-oxopentanoate + tRNA(Glu) + NADP+ (R04109, EC 1.2.1.70). Catalysed by glutamyl-tRNA reductase: BCM27_05590.
Step 2: (S)-4-Amino-5-oxopentanoate => 5-Aminolevulinate. 5-Aminolevulinate <=> (S)-4-Amino-5-oxopentanoate (R02272, EC 5.4.3.8). Catalysed by glutamate-1-semialdehyde 2,1-aminomutase: BCM27_05660.
Step 3: 5-Aminolevulinate => Porphobilinogen. 2 5-Aminolevulinate <=> Porphobilinogen + 2 H2O (R00036, EC 4.2.1.24). Catalysed by porphobilinogen synthase: BCM27_05605.
Step 4: Porphobilinogen => Hydroxymethylbilane. 4 Porphobilinogen + H2O <=> Hydroxymethylbilane + 4 Ammonia (R00084, EC 2.5.1.61). Catalysed by hydroxymethylbilane synthase: BCM27_05595.
Step 5: Hydroxymethylbilane => Uroporphyrinogen III. Hydroxymethylbilane <=> Uroporphyrinogen III + H2O (R03165, EC 4.2.1.75). Catalysed by uroporphyrinogen-III synthase: BCM27_18110; uroporphyrinogen III methyltransferase / synthase: BCM27_05600.
Step 6: Uroporphyrinogen III => Coproporphyrinogen III. Uroporphyrinogen III <=> Coproporphyrinogen III + 4 CO2 (R03197, EC 4.1.1.37). Catalysed by uroporphyrinogen decarboxylase: BCM27_11665.
Step 7: Coproporphyrinogen III => Coproporphyrin III. Coproporphyrinogen III + 3 Oxygen <=> Coproporphyrin III + 3 Hydrogen peroxide (R04178, EC 1.3.3.15). Catalysed by protoporphyrinogen/coproporphyrinogen III oxidase: BCM27_11670.
Step 8: Coproporphyrin III => Fe-coproporphyrin III. Fe-coproporphyrin III + 2 H+ <=> Coproporphyrin III + Fe2+ (R11329, EC 4.99.1.9). Catalysed by protoporphyrin/coproporphyrin ferrochelatase: BCM27_12400.
Step 9: Fe-coproporphyrin III => Heme. Fe-coproporphyrin III + 2 Hydrogen peroxide <=> Heme + 2 CO2 + 4 H2O (R11522, EC 1.3.98.5). Catalysed by hydrogen peroxide-dependent heme synthase: BCM27_11675.

[Siroheme biosynthesis, glutamyl-tRNA => siroheme (module M00846, complete in this genome)]
Step 1: L-Glutamyl-tRNA(Glu) => (S)-4-Amino-5-oxopentanoate. Reaction R04109 (BCM27_05590), as in step 1 of module M00926.
Step 2: (S)-4-Amino-5-oxopentanoate => 5-Aminolevulinate. Reaction R02272 (BCM27_05660), as in step 2 of module M00926.
Step 3: 5-Aminolevulinate => Porphobilinogen. Reaction R00036 (BCM27_05605), as in step 3 of module M00926.
Step 4: Porphobilinogen => Hydroxymethylbilane. Reaction R00084 (BCM27_05595), as in step 4 of module M00926.
Step 5: Hydroxymethylbilane => Uroporphyrinogen III. Reaction R03165 (BCM27_18110, BCM27_05600), as in step 5 of module M00926.
Step 6: Uroporphyrinogen III => Precorrin 2. 2 S-Adenosyl-L-methionine + Uroporphyrinogen III <=> 2 S-Adenosyl-L-homocysteine + Precorrin 2 (R03194, EC 2.1.1.107). Catalysed by uroporphyrin-III C-methyltransferase / precorrin-2 dehydrogenase / sirohydrochlorin ferrochelatase: BCM27_11095; uroporphyrinogen III methyltransferase / synthase: BCM27_05600.
Step 7: Precorrin 2 => Sirohydrochlorin. Precorrin 2 + NAD+ <=> Sirohydrochlorin + NADH + H+ (R03947, EC 1.3.1.76). Catalysed by uroporphyrin-III C-methyltransferase / precorrin-2 dehydrogenase / sirohydrochlorin ferrochelatase: BCM27_11095.
Step 8: Sirohydrochlorin => Siroheme. Siroheme + 2 H+ <=> Fe2+ + Sirohydrochlorin (R02864, EC 4.99.1.4). Catalysed by uroporphyrin-III C-methyltransferase / precorrin-2 dehydrogenase / sirohydrochlorin ferrochelatase: BCM27_11095.

[Tetrahydrofolate biosynthesis, GTP => THF (module M00126, complete in this genome)]
Step 1: GTP => Formamidopyrimidine nucleoside triphosphate. GTP + H2O <=> Formamidopyrimidine nucleoside triphosphate (R00428, EC 3.5.4.16). Catalysed by GTP cyclohydrolase IA: BCM27_20665.
Step 2: Formamidopyrimidine nucleoside triphosphate => 2,5-Diaminopyrimidine nucleoside triphosphate. Formamidopyrimidine nucleoside triphosphate + H2O <=> 2,5-Diaminopyrimidine nucleoside triphosphate + Formate (R05046, EC 3.5.4.16). Catalysed by GTP cyclohydrolase IA: BCM27_20665.
Step 3: 2,5-Diaminopyrimidine nucleoside triphosphate <=> 2,5-Diamino-6-(5'-triphosphoryl-3',4'-trihydroxy-2'-oxopentyl)-amino-4-oxopyrimidine (R05048, EC 3.5.4.16). Catalysed by GTP cyclohydrolase IA: BCM27_20665.
Step 4: 2,5-Diamino-6-(5'-triphosphoryl-3',4'-trihydroxy-2'-oxopentyl)-amino-4-oxopyrimidine => 7,8-Dihydroneopterin 3'-triphosphate. 7,8-Dihydroneopterin 3'-triphosphate + H2O <=> 2,5-Diamino-6-(5'-triphosphoryl-3',4'-trihydroxy-2'-oxopentyl)-amino-4-oxopyrimidine (R04639, EC 3.5.4.16). Catalysed by GTP cyclohydrolase IA: BCM27_20665.
Step 5: 7,8-Dihydroneopterin 3'-triphosphate => Dihydroneopterin phosphate. Reaction R04638. No gene is listed for this step.
Step 6: Dihydroneopterin phosphate => 7,8-Dihydroneopterin. Reaction R04621. No gene is listed for this step.
* Alternative to steps 5-6: 7,8-Dihydroneopterin 3'-triphosphate => 7,8-Dihydroneopterin. 7,8-Dihydroneopterin 3'-triphosphate + 3 H2O <=> 7,8-Dihydroneopterin + 3 Orthophosphate (R04620, EC 3.1.3.1). Catalysed by alkaline phosphatase D: BCM27_02080, BCM27_08620, BCM27_11290.
Step 7: 7,8-Dihydroneopterin => 6-(Hydroxymethyl)-7,8-dihydropterin. 7,8-Dihydroneopterin <=> Glycolaldehyde + 6-(Hydroxymethyl)-7,8-dihydropterin (R03504, EC 4.1.2.25). Catalysed by 7,8-dihydroneopterin aldolase/epimerase/oxygenase: BCM27_20655.
Step 8: 6-(Hydroxymethyl)-7,8-dihydropterin => 6-Hydroxymethyl-7,8-dihydropterin diphosphate. ATP + 6-(Hydroxymethyl)-7,8-dihydropterin <=> AMP + 6-Hydroxymethyl-7,8-dihydropterin diphosphate (R03503, EC 2.7.6.3). Catalysed by 2-amino-4-hydroxy-6-hydroxymethyldihydropteridine diphosphokinase: BCM27_20650.
Step 9: From the product of step 7: 6-(Hydroxymethyl)-7,8-dihydropterin => Dihydropteroate. 6-(Hydroxymethyl)-7,8-dihydropterin + 4-Aminobenzoate <=> Dihydropteroate + H2O (R03066, EC 2.5.1.15). Catalysed by dihydropteroate synthase: BCM27_17015, BCM27_20660.
Step 10: From the product of step 8: 6-Hydroxymethyl-7,8-dihydropterin diphosphate => Dihydropteroate. 6-Hydroxymethyl-7,8-dihydropterin diphosphate + 4-Aminobenzoate <=> Diphosphate + Dihydropteroate (R03067, EC 2.5.1.15). Catalysed by dihydropteroate synthase: BCM27_17015, BCM27_20660.
Step 11: Dihydropteroate => Dihydrofolate. ATP + Dihydropteroate + L-Glutamate <=> ADP + Orthophosphate + Dihydrofolate (R02237, EC 6.3.2.12, 6.3.2.17). Catalysed by dihydrofolate synthase / folylpolyglutamate synthase: BCM27_10655.
Step 12: Dihydrofolate <=> Tetrahydrofolate. Tetrahydrofolate + NAD+ <=> Dihydrofolate + NADH + H+ (R00936, EC 1.5.1.3). Catalysed by dihydrofolate reductase: BCM27_11275. Alternatively: Tetrahydrofolate + NADP+ <=> Dihydrofolate + NADPH + H+ (R00939, EC 1.5.1.3). Catalysed by dihydrofolate reductase: BCM27_11275.

[NAD biosynthesis, aspartate => quinolinate => NAD (module M00115, complete in this genome)]
Step 1: L-Aspartate => Iminoaspartate. L-Aspartate + Oxygen <=> Iminoaspartate + Hydrogen peroxide (R00481, EC 1.4.3.16). Catalysed by L-aspartate oxidase: BCM27_23685.
Step 2: Iminoaspartate => Quinolinate. Quinolinate + 2 H2O + Orthophosphate <=> Iminoaspartate + Glycerone phosphate (R04292, EC 2.5.1.72). Catalysed by quinolinate synthase: BCM27_15195.
Step 3: Quinolinate => Nicotinate D-ribonucleotide. Nicotinate D-ribonucleotide + Diphosphate + CO2 <=> Quinolinate + 5-Phospho-alpha-D-ribose 1-diphosphate (R03348, EC 2.4.2.19). Catalysed by nicotinate-nucleotide pyrophosphorylase (carboxylating): BCM27_15190.
Step 4: Nicotinate D-ribonucleotide => Deamino-NAD+. ATP + Nicotinate D-ribonucleotide <=> Diphosphate + Deamino-NAD+ (R03005, EC 2.7.7.18). Catalysed by nicotinate-nucleotide adenylyltransferase: BCM27_16440.
Step 5: Deamino-NAD+ => NAD+. ATP + Deamino-NAD+ + Ammonia <=> AMP + Diphosphate + NAD+ (R00189, EC 6.3.1.5). Catalysed by NAD+ synthase: BCM27_20150. Alternatively: ATP + Deamino-NAD+ + L-Glutamine + H2O <=> AMP + Diphosphate + NAD+ + L-Glutamate (R00257, EC 6.3.5.1). Catalysed by NAD+ synthase (glutamine-hydrolysing): BCM27_20155.

[Pyrimidine ribonucleotide biosynthesis, UMP => UDP/UTP,CDP/CTP (module M00052, complete in this genome)]
Step 1: UMP <=> UDP. ATP + UMP <=> ADP + UDP (R00158, EC 2.7.4.22). Catalysed by uridylate kinase: BCM27_10950.
Step 2: UDP <=> UTP. ATP + UDP <=> ADP + UTP (R00156, EC 2.7.4.6). Catalysed by nucleoside-diphosphate kinase: BCM27_10670.
Step 3: UTP => CTP. ATP + UTP + Ammonia <=> ADP + Orthophosphate + CTP (R00571, EC 6.3.4.2). Catalysed by CTP synthase: BCM27_14315. Alternatively: ATP + UTP + L-Glutamine + H2O <=> ADP + Orthophosphate + CTP + L-Glutamate (R00573, EC 6.3.4.2). Catalysed by CTP synthase: BCM27_14315.
Step 4: CTP <=> CDP. ATP + CDP <=> ADP + CTP (R00570, EC 2.7.4.6). Catalysed by nucleoside-diphosphate kinase: BCM27_10670.

[Coenzyme A biosynthesis, pantothenate => CoA (module M00120, complete in this genome)]
Step 1: Pantothenate => D-4'-Phosphopantothenate. ATP + Pantothenate <=> ADP + D-4'-Phosphopantothenate (R03018, EC 2.7.1.33). Catalysed by type I pantothenate kinase: BCM27_08660; type III pantothenate kinase: BCM27_20610.
Step 2: D-4'-Phosphopantothenate => (R)-4'-Phosphopantothenoyl-L-cysteine. CTP + D-4'-Phosphopantothenate + L-Cysteine <=> CMP + Diphosphate + (R)-4'-Phosphopantothenoyl-L-cysteine (R04231, EC 6.3.2.5). Catalysed by phosphopantothenoylcysteine decarboxylase / phosphopantothenate---cysteine ligase: BCM27_12075.
Step 3: (R)-4'-Phosphopantothenoyl-L-cysteine => Pantetheine 4'-phosphate. (R)-4'-Phosphopantothenoyl-L-cysteine <=> Pantetheine 4'-phosphate + CO2 (R03269, EC 4.1.1.36). Catalysed by phosphopantothenoylcysteine decarboxylase / phosphopantothenate---cysteine ligase: BCM27_12075.
Step 4: Pantetheine 4'-phosphate => Dephospho-CoA. ATP + Pantetheine 4'-phosphate <=> Diphosphate + Dephospho-CoA (R03035, EC 2.7.7.3). Catalysed by pantetheine-phosphate adenylyltransferase: BCM27_10735.
Step 5: Dephospho-CoA => CoA. ATP + Dephospho-CoA <=> ADP + CoA (R00130, EC 2.7.1.24). Catalysed by dephospho-CoA kinase: BCM27_14545.

[Biotin biosynthesis, pimeloyl-ACP/CoA => biotin (module M00123, complete in this genome)]
Step 1: Pimeloyl-[acyl-carrier protein] => 8-Amino-7-oxononanoate. Pimeloyl-[acyl-carrier protein] + L-Alanine <=> 8-Amino-7-oxononanoate + Acyl-carrier protein + CO2 (R10124, EC 2.3.1.47). Catalysed by 8-amino-7-oxononanoate synthase: BCM27_15240.
Step 2: New starting compound: Pimeloyl-CoA => 8-Amino-7-oxononanoate. Pimeloyl-CoA + L-Alanine <=> 8-Amino-7-oxononanoate + CoA + CO2 (R03210, EC 2.3.1.47). Catalysed by 8-amino-7-oxononanoate synthase: BCM27_15240.
Step 3: 8-Amino-7-oxononanoate => 7,8-Diaminononanoate. S-Adenosyl-L-methionine + 8-Amino-7-oxononanoate <=> S-Adenosyl-4-methylthio-2-oxobutanoate + 7,8-Diaminononanoate (R03231, EC 2.6.1.62). Catalysed by adenosylmethionine---8-amino-7-oxononanoate aminotransferase: BCM27_15245.
Step 4: 7,8-Diaminononanoate => Dethiobiotin. ATP + 7,8-Diaminononanoate + CO2 <=> ADP + Orthophosphate + Dethiobiotin (R03182, EC 6.3.3.3). Catalysed by dethiobiotin synthetase: BCM27_15235.
Step 5: Dethiobiotin => Biotin. Dethiobiotin + Sulfur donor + 2 S-Adenosyl-L-methionine + 2 e- + 2 H+ <=> Biotin + 2 L-Methionine + 2 5'-Deoxyadenosine (R01078, EC 2.8.1.6). Catalysed by biotin synthase: BCM27_15230.

[Adenine ribonucleotide biosynthesis, IMP => ADP,ATP (module M00049, complete in this genome)]
Step 1: IMP => N6-(1,2-Dicarboxyethyl)-AMP. GTP + IMP + L-Aspartate <=> GDP + Orthophosphate + N6-(1,2-Dicarboxyethyl)-AMP (R01135, EC 6.3.4.4). Catalysed by adenylosuccinate synthase: BCM27_20925.
Step 2: N6-(1,2-Dicarboxyethyl)-AMP => AMP. N6-(1,2-Dicarboxyethyl)-AMP <=> Fumarate + AMP (R01083, EC 4.3.2.2). Catalysed by adenylosuccinate lyase: BCM27_04130.
Step 3: AMP => ADP. ATP + AMP <=> 2 ADP (R00127, EC 2.7.4.3). Catalysed by adenylate kinase: BCM27_18750.
Step 4: ADP => ATP. ATP + NDP <=> ADP + Nucleoside triphosphate (R00331, EC 2.7.4.6). Catalysed by nucleoside-diphosphate kinase: BCM27_10670.

[Lipoic acid biosynthesis, plants and bacteria, octanoyl-ACP => dihydrolipoyl-E2/H (module M00881, complete in this genome)]
Step 1: Octanoyl-[acp] => [Lipoyl-carrier protein E2]-N6-octanoyl-L-lysine. Octanoyl-[acp] + Lipoyl-carrier protein E2 <=> [Lipoyl-carrier protein E2]-N6-octanoyl-L-lysine + Acyl-carrier protein (R12427, EC 2.3.1.181). Catalysed by lipoyl(octanoyl) transferase: BCM27_15740.
Step 2: [Lipoyl-carrier protein E2]-N6-octanoyl-L-lysine => Enzyme N6-(dihydrolipoyl)lysine. [Lipoyl-carrier protein E2]-N6-octanoyl-L-lysine + [Fe-S] cluster scaffold protein carrying a [4Fe-4S]2+ cluster + 2 S-Adenosyl-L-methionine + 2 Reduced [2Fe-2S] ferredoxin + 8 H+ <=> Enzyme N6-(dihydrolipoyl)lysine + [Fe-S] cluster scaffold protein + 2 Hydrogen sulfide + 4 Fe2+ + 2 L-Methionine + 2 5'-Deoxyadenosine + 2 Oxidized [2Fe-2S] ferredoxin (R12423, EC 2.8.1.8). Catalysed by lipoyl synthase: BCM27_01035, BCM27_15745.
Step 3: From the substrate of step 1: Octanoyl-[acp] => [Glycine cleavage system H]-N6-octanoyl-L-lysine. Octanoyl-[acp] + Glycine cleavage system H <=> [Glycine cleavage system H]-N6-octanoyl-L-lysine + Acyl-carrier protein (R12428, EC 2.3.1.181). Catalysed by lipoyl(octanoyl) transferase: BCM27_15740.
Step 4: [Glycine cleavage system H]-N6-octanoyl-L-lysine => Dihydrolipoylprotein. [Glycine cleavage system H]-N6-octanoyl-L-lysine + [Fe-S] cluster scaffold protein carrying a [4Fe-4S]2+ cluster + 2 S-Adenosyl-L-methionine + 2 Reduced [2Fe-2S] ferredoxin + 8 H+ <=> Dihydrolipoylprotein + [Fe-S] cluster scaffold protein + 2 Hydrogen sulfide + 4 Fe2+ + 2 L-Methionine + 2 5'-Deoxyadenosine + 2 Oxidized [2Fe-2S] ferredoxin (R12424, EC 2.8.1.8). Catalysed by lipoyl synthase: BCM27_01035, BCM27_15745.

[Cobalamin biosynthesis, aerobic, uroporphyrinogen III => precorrin 2 => cobyrinate a,c-diamide (module M00925, partly present)]
Step 1: Uroporphyrinogen III => Precorrin 2. Reaction R03194 (BCM27_11095, BCM27_05600), as in step 6 of module M00846.
Step 2: Precorrin 2 => Precorrin 3A. S-Adenosyl-L-methionine + Precorrin 2 <=> S-Adenosyl-L-homocysteine + Precorrin 3A + H+ (R03948, EC 2.1.1.130). Catalysed by precorrin-2 C20-methyltransferase / precorrin-3B C17-methyltransferase: BCM27_12735.
Step 3: Precorrin 3A => Precorrin 3B. Precorrin 3A + Oxygen + NADH + H+ <=> Precorrin 3B + NAD+ + H2O (R05217, EC 1.14.13.83). Catalysed by precorrin-3B synthase: BCM27_12745.
Step 4: Precorrin 3B => Precorrin 4. S-Adenosyl-L-methionine + Precorrin 3B <=> S-Adenosyl-L-homocysteine + Precorrin 4 (R05180, EC 2.1.1.131). Catalysed by precorrin-2 C20-methyltransferase / precorrin-3B C17-methyltransferase: BCM27_12735.
Step 5: Precorrin 4 => Precorrin 5. S-Adenosyl-L-methionine + Precorrin 4 <=> S-Adenosyl-L-homocysteine + Precorrin 5 (R05181, EC 2.1.1.133). Catalysed by precorrin-4/cobalt-precorrin-4 C11-methyltransferase: BCM27_12725.
Step 6: Precorrin 5 => Precorrin 6X. Precorrin 6X + Acetate + S-Adenosyl-L-homocysteine <=> Precorrin 5 + S-Adenosyl-L-methionine + H2O (R05219, EC 2.1.1.152). Catalysed by precorrin-6A synthase: BCM27_07190.
Step 7: Precorrin 6X => Precorrin 6Y. Precorrin 6Y + NADP+ <=> Precorrin 6X + NADPH + H+ (R05150, EC 1.3.1.54). Catalysed by precorrin-6A/cobalt-precorrin-6A reductase: BCM27_12730.
Step 8: Precorrin 6Y => Precorrin 8X. 2 S-Adenosyl-L-methionine + Precorrin 6Y <=> 2 S-Adenosyl-L-homocysteine + Precorrin 8X + CO2 (R05149, EC 2.1.1.132). Catalysed by precorrin-6B C5,15-methyltransferase / cobalt-precorrin-6B C5,C15-methyltransferase: BCM27_12720.
Step 9: Precorrin 8X <=> Hydrogenobyrinate (R05177, EC 5.4.99.61). Catalysed by precorrin-8X/cobalt-precorrin-8 methylmutase: cobH (BCM27_12740).
Step 10: Hydrogenobyrinate => Hydrogenobyrinate a,c diamide. Hydrogenobyrinate + 2 L-Glutamine + 2 ATP + 2 H2O <=> Hydrogenobyrinate a,c diamide + 2 Orthophosphate + 2 L-Glutamate + 2 ADP (R05224, EC 6.3.5.9). Catalysed by cobyrinic acid a,c-diamide synthase: BCM27_11070.
Step 11: Hydrogenobyrinate a,c diamide => Cob(II)yrinate a,c diamide. Hydrogenobyrinate a,c diamide + Cobalt ion + ATP + H2O <=> Cob(II)yrinate a,c diamide + Orthophosphate + ADP + H+ (R05227, EC 6.6.1.2). Catalysed by cobaltochelatase CobN: BCM27_12750.

[Heme biosynthesis, plants and bacteria, glutamate => heme (module M00121, partly present)]
Step 1: L-Glutamate => L-Glutamyl-tRNA(Glu). tRNA(Glu) + L-Glutamate + ATP <=> L-Glutamyl-tRNA(Glu) + Diphosphate + AMP (R05578, EC 6.1.1.17). Catalysed by glutamyl-tRNA synthetase: BCM27_02255, BCM27_16585.
Step 2: L-Glutamyl-tRNA(Glu) => (S)-4-Amino-5-oxopentanoate. Reaction R04109 (BCM27_05590), as in step 1 of module M00926.
Step 3: (S)-4-Amino-5-oxopentanoate => 5-Aminolevulinate. Reaction R02272 (BCM27_05660), as in step 2 of module M00926.
Step 4: 5-Aminolevulinate => Porphobilinogen. Reaction R00036 (BCM27_05605), as in step 3 of module M00926.
Step 5: Porphobilinogen => Hydroxymethylbilane. Reaction R00084 (BCM27_05595), as in step 4 of module M00926.
Step 6: Hydroxymethylbilane => Uroporphyrinogen III. Reaction R03165 (BCM27_18110, BCM27_05600), as in step 5 of module M00926.
Step 7: Uroporphyrinogen III => Coproporphyrinogen III. Reaction R03197 (BCM27_11665), as in step 6 of module M00926.
Step 8: Coproporphyrinogen III => Protoporphyrinogen IX. Reaction R03220 or R06895. No gene is listed for this step.
Step 9: Protoporphyrinogen IX => Protoporphyrin. Protoporphyrinogen IX + 3 Oxygen <=> Protoporphyrin + 3 Hydrogen peroxide (R03222, EC 1.3.3.4). Catalysed by protoporphyrinogen/coproporphyrinogen III oxidase: BCM27_11670.
Step 10: Protoporphyrin => Heme. Protoporphyrin + Fe2+ <=> Heme + 2 H+ (R00310, EC 4.98.1.1). Catalysed by protoporphyrin/coproporphyrin ferrochelatase: BCM27_12400.

[Riboflavin biosynthesis, plants and bacteria, GTP => riboflavin/FMN/FAD (module M00125, partly present)]
Step 1: GTP => 2,5-Diamino-6-(5-phospho-D-ribosylamino)pyrimidin-4(3H)-one. GTP + 4 H2O <=> Formate + 2,5-Diamino-6-(5-phospho-D-ribosylamino)pyrimidin-4(3H)-one + 2 Orthophosphate (R00425, EC 3.5.4.25). Catalysed by 3,4-dihydroxy 2-butanone 4-phosphate synthase / GTP cyclohydrolase II: BCM27_04925, BCM27_08820, BCM27_12145, BCM27_22085.
Step 2: 2,5-Diamino-6-(5-phospho-D-ribosylamino)pyrimidin-4(3H)-one => 5-Amino-6-(5'-phosphoribosylamino)uracil. 2,5-Diamino-6-(5-phospho-D-ribosylamino)pyrimidin-4(3H)-one + H2O <=> 5-Amino-6-(5'-phosphoribosylamino)uracil + Ammonia (R03459, EC 3.5.4.26). Catalysed by diaminohydroxyphosphoribosylaminopyrimidine deaminase / 5-amino-6-(5-phosphoribosylamino)uracil reductase: BCM27_12135.
Step 3: 5-Amino-6-(5'-phosphoribosylamino)uracil => 5-Amino-6-(5'-phospho-D-ribitylamino)uracil. 5-Amino-6-(5'-phospho-D-ribitylamino)uracil + NADP+ <=> 5-Amino-6-(5'-phosphoribosylamino)uracil + NADPH + H+ (R03458, EC 1.1.1.193). Catalysed by diaminohydroxyphosphoribosylaminopyrimidine deaminase / 5-amino-6-(5-phosphoribosylamino)uracil reductase: BCM27_12135.
Step 4: 5-Amino-6-(5'-phospho-D-ribitylamino)uracil => 5-Amino-6-(1-D-ribitylamino)uracil. Reaction R07280. No gene is listed for this step.
Step 5: New starting compound: D-Ribulose 5-phosphate => L-3,4-Dihydroxybutan-2-one 4-phosphate. D-Ribulose 5-phosphate <=> L-3,4-Dihydroxybutan-2-one 4-phosphate + Formate (R07281, EC 4.1.99.12). Catalysed by 3,4-dihydroxy 2-butanone 4-phosphate synthase / GTP cyclohydrolase II: BCM27_04925, BCM27_08820, BCM27_12145, BCM27_22085.
Step 6: 5-Amino-6-(1-D-ribitylamino)uracil + L-3,4-Dihydroxybutan-2-one 4-phosphate => 6,7-Dimethyl-8-(D-ribityl)lumazine. 5-Amino-6-(1-D-ribitylamino)uracil + L-3,4-Dihydroxybutan-2-one 4-phosphate <=> 6,7-Dimethyl-8-(D-ribityl)lumazine + 2 H2O + Orthophosphate (R04457, EC 2.5.1.78). Catalysed by 6,7-dimethyl-8-ribityllumazine synthase: BCM27_12150.
Step 7: 6,7-Dimethyl-8-(D-ribityl)lumazine => Riboflavin. 2 6,7-Dimethyl-8-(D-ribityl)lumazine <=> Riboflavin + 5-Amino-6-(1-D-ribitylamino)uracil (R00066, EC 2.5.1.9). Catalysed by riboflavin synthase: BCM27_12140.
Step 8: Riboflavin => FMN. ATP + Riboflavin <=> ADP + FMN (R00549, EC 2.7.1.26). Catalysed by riboflavin kinase / FMN adenylyltransferase: BCM27_11190.
Step 9: FMN => FAD. ATP + FMN <=> Diphosphate + FAD (R00161, EC 2.7.7.2). Catalysed by riboflavin kinase / FMN adenylyltransferase: BCM27_11190.

[Menaquinone biosynthesis, chorismate (+ polyprenyl-PP) => menaquinol (module M00116, partly present)]
Step 1: Chorismate <=> Isochorismate. Reaction R01717. No gene is listed for this step.
Step 2: Isochorismate => 2-Succinyl-5-enolpyruvyl-6-hydroxy-3-cyclohexene-1-carboxylate. Isochorismate + 2-Oxoglutarate <=> 2-Succinyl-5-enolpyruvyl-6-hydroxy-3-cyclohexene-1-carboxylate + CO2 (R08165, EC 2.2.1.9). Catalysed by 2-succinyl-5-enolpyruvyl-6-hydroxy-3-cyclohexene-1-carboxylate synthase: BCM27_05845.
Step 3: 2-Succinyl-5-enolpyruvyl-6-hydroxy-3-cyclohexene-1-carboxylate => (1R,6R)-6-Hydroxy-2-succinylcyclohexa-2,4-diene-1-carboxylate. Reaction R08166. No gene is listed for this step.
Step 4: (1R,6R)-6-Hydroxy-2-succinylcyclohexa-2,4-diene-1-carboxylate => 2-Succinylbenzoate. 2-Succinylbenzoate + H2O <=> (1R,6R)-6-Hydroxy-2-succinylcyclohexa-2,4-diene-1-carboxylate (R04031, EC 4.2.1.113). Catalysed by o-succinylbenzoate synthase: BCM27_19645.
Step 5: 2-Succinylbenzoate => 2-Succinylbenzoyl-CoA. ATP + 2-Succinylbenzoate + CoA <=> AMP + Diphosphate + 2-Succinylbenzoyl-CoA (R04030, EC 6.2.1.26). Catalysed by o-succinylbenzoate---CoA ligase: BCM27_05745.
Step 6: 2-Succinylbenzoyl-CoA => 1,4-Dihydroxy-2-naphthoyl-CoA. 2-Succinylbenzoyl-CoA <=> 1,4-Dihydroxy-2-naphthoyl-CoA + H2O (R07263, EC 4.1.3.36). Catalysed by naphthoate synthase: BCM27_05790.
Step 7: 1,4-Dihydroxy-2-naphthoyl-CoA => 1,4-Dihydroxy-2-naphthoate. 1,4-Dihydroxy-2-naphthoyl-CoA + H2O <=> 1,4-Dihydroxy-2-naphthoate + CoA (R07262, EC 3.1.2.28). Catalysed by 1,4-dihydroxy-2-naphthoyl-CoA hydrolase: BCM27_13985.
Step 8: 1,4-Dihydroxy-2-naphthoate + all-trans-Polyprenyl diphosphate => Demethylmenaquinol. all-trans-Polyprenyl diphosphate + 1,4-Dihydroxy-2-naphthoate <=> Demethylmenaquinol + Diphosphate + CO2 (R10757, EC 2.5.1.74). Catalysed by 1,4-dihydroxy-2-naphthoate polyprenyltransferase: BCM27_05735.
